Cofactor and Prosthetic Group Metabolism in an organism or community that the file does not name
Subsystem of YT_bin_29_pep (JianfengLiu1/Biohydrogen_GEMs_iMeta), a genome-scale metabolic model of an organism or community that the file does not name. It holds 13 reactions and 9 genes.
The model file names no subsystems; reactions are grouped by the subsystem or pathway that their identifiers have in BiGG, VMH, KEGG or MetaCyc, so a group may be only a fragment of its pathway.

reaction | equation | compartment | EC | gene rule | PMID
ATP:GTP 3'-diphosphotransferase | ATP + GTP → AMP + Guanosine 3'-diphosphate 5'-triphosphate + H+ | cytosol | 2.7.6.5 | YT_bin_29_GM001123 | -
6-hydroxymethyl-dihydropterin pyrophosphokinase | 6-hydroxymethyl dihydropterin + ATP → 6-hydroxymethyl-dihydropterin pyrophosphate + AMP + H+ | cytosol | - | YT_bin_29_GM001373 | -
Mevalonate kinase (atp) | ATP + R Mevalonate → R 5 Phosphomevalonate + ADP + H+ | cytosol | - | YT_bin_29_GM000928 | -
Nucleotide phosphatase | Nicotinate D-ribonucleoside + Phosphate ⇌ Nicotinate + Alpha-D-Ribose 1-phosphate + H+ | cytosol | - | - | -
Staphyloferrin A Mediated Iron Acquisition | Fe2+ + Staphyloferrin A ⇌ Iron bound extracellular staphyloferrin A | extracellular space | - | YT_bin_29_GM000163 | -
Staphyloferrin B Mediated Iron Acquisition | Fe2+ + Staphyloferrin B ⇌ Iron bound extracellular staphyloferrin B | extracellular space | - | YT_bin_29_GM000163 | -
Hydrogen peroxide reductase (thioredoxin) | Hydrogen peroxide + Reduced thioredoxin → 2 H2O + Oxidized thioredoxin | cytosol | 1.11.1.15, 1.11.1.16 | YT_bin_29_GM000204 or YT_bin_29_GM001115 or (YT_bin_29_GM000204 and YT_bin_29_GM001115) | -
Pantothenate synthase | Beta-Alanine + ATP + (R)-Pantoate → (R)-Pantothenate + AMP + Diphosphate | cytosol | - | - | -
Pantothenate kinase | ATP + (R)-Pantothenate → D-4'-Phosphopantothenate + ADP | cytosol | - | - | -
Thiazole phosphate synthesis | 1-deoxy-D-xylulose 5-phosphate + ATP + L-Cysteine + L-Tyrosine → 4-Hydroxy-benzyl alcohol + 4-Methyl-5-(2-phosphoethyl)-thiazole + L-Alanine + AMP + CO2 + H2O + Diphosphate | cytosol | - | - | -
Glycine-cleavage complex | GcvH N6-(lipoyl)lysine + Glycine + H+ → CO2 + S-Aminomethyldihydrolipoylprotein (gcvH) | cytosol | - | YT_bin_29_GM000503 and YT_bin_29_GM000504 and YT_bin_29_GM000505 | -
Glycine cleavage complex | S-Aminomethyldihydrolipoylprotein (gcvH) + 5,6,7,8-Tetrahydrofolate → Dihydrolipolprotein (gcvH) + 5,10-Methylenetetrahydrofolate + Ammonium | cytosol | - | YT_bin_29_GM000505 | -
Glycine-cleavage complex | Dihydrolipolprotein (gcvH) + NAD+ ⇌ GcvH N6-(lipoyl)lysine + H+ + NADH | cytosol | - | YT_bin_29_GM000505 | -

Genes: YT_bin_29_GM000503, YT_bin_29_GM000504, YT_bin_29_GM000505, YT_bin_29_GM001123, YT_bin_29_GM001373, YT_bin_29_GM000928, YT_bin_29_GM000163, YT_bin_29_GM000204, YT_bin_29_GM001115